PJ (cumbof/muODE): L-methionine degradation II
Organism: an organism or community that the file does not name
5 reactions and 5 genes.

1. L-methionine methanethiol-lyase (deaminating;2-oxobutanoate-forming), EC 4.4.1.11
   H2O + L-Methionine → NH3 + MTTL + 2-Oxobutyrate  (cytosol)
   Genes: CP102285_1_3331 or CP102285_1_3826

2. Selenomethionine methanethiol-lyase (deaminating), EC 4.4.1.1, 4.4.1.28
   H2O + Selenomethionine ⇌ NH3 + 2-Oxobutyrate + Methaneselenol  (cytosol)
   Genes: CP102285_1_1007 or CP102285_1_1215 or CP102285_1_2562 or CP102285_1_3331 or CP102285_1_3826

3. L-methionine methanethiol-lyase, EC 4.4.1.11
   L-Methionine ⇌ MTTL + 2-Aminobut-2-enoate  (cytosol)
   Genes: CP102285_1_3331 or CP102285_1_3826

4. 2-Aminobut-2-enoate aminohydrolase (spontaneous), EC 4.4.1.1, 4.4.1.28
   H2O + 2-Aminobut-2-enoate → NH3 + 2-Oxobutyrate  (cytosol)
   Genes: CP102285_1_1007 or CP102285_1_1215 or CP102285_1_2562 or CP102285_1_3331 or CP102285_1_3826

5. 2-iminopropanoate deaminase, EC 3.5.99.10
   H2O + 2-iminiopropanoate → Pyruvate + NH3  (cytosol)

Genes: CP102285_1_3331, CP102285_1_3826, CP102285_1_1007, CP102285_1_1215, CP102285_1_2562